Glycerolipid metabolism in Listeria monocytogenes SLCC2540
Subsystem of Path2Models BMID000000142577, a genome-scale metabolic model of Listeria monocytogenes SLCC2540. It holds 9 reactions and 13 genes.
The model assigns no subsystems; reactions are grouped by the KEGG pathway of their KEGG reaction, so a group may be only a fragment of its pathway. Arrows are two-way because the pipeline did not curate directions.

1. ATP:(R)-glycerate 3-phosphotransferase, EC 2.7.1.31
   H(+) + 3-phospho-D-glycerate + ADP <-> D-glycerate + ATP  (intracellular)
   Genes: LMOSLCC2540_2789 or LMOSLCC2540_2882

2. UDPglucose:1,2-diacylglycerol 3-D-glucosyltransferase, EC 2.4.1.157
   H(+) + UDP + 3-D-Glucosyl-1,2-diacylglycerol <-> UDP-D-glucose(2-) + 1,2-diacyl-sn-glycerol  (intracellular)
   Genes: LMOSLCC2540_2588

3. ATP:1,2-diacylglycerol 3-phosphotransferase, EC 2.7.1.107
   H(+) + a 1,2-diacylglycerol-3-phosphate + ADP <-> ATP + 1,2-diacyl-sn-glycerol  (intracellular)
   Genes: LMOSLCC2540_1543

4. 1,2-diacyl-sn-glycerol 3-phosphate phosphohydrolase, EC 3.1.3.4, 3.1.3.81
   1,2-diacyl-sn-glycerol + phosphate <-> a 1,2-diacylglycerol-3-phosphate + H2O  (intracellular)
   Genes: LMOSLCC2540_1543

5. acyl-CoA:1-acyl-sn-glycerol-3-phosphate 2-O-acyltransferase, EC 2.3.1.51
   a 1,2-diacylglycerol-3-phosphate + CoA <-> 1-acyl-sn-glycerol 3-phosphate + acyl-CoA  (intracellular)
   Genes: LMOSLCC2540_1727

6. acyl-CoA:sn-glycerol-3-phosphate 1-O-acyltransferase, EC 2.3.1.15
   CoA + 1-acyl-sn-glycerol 3-phosphate <-> acyl-CoA + sn-glycerol 3-phosphate(2-)  (intracellular)
   Genes: LMOSLCC2540_1335 or LMOSLCC2540_1891

7. ATP:glycerol 3-phosphotransferase, EC 2.7.1.30
   H(+) + sn-glycerol 3-phosphate(2-) + ADP <-> ATP + alditol  (intracellular)
   Genes: LMOSLCC2540_1034 or LMOSLCC2540_1617

8. sn-glycerol-3-phosphate phosphohydrolase, EC 3.1.3.21
   H2O + sn-glycerol 3-phosphate(2-) <-> alditol + phosphate  (intracellular)
   Genes: LMOSLCC2540_1034 or LMOSLCC2540_1617

9. ATP:glycerone phosphotransferase, EC 2.7.1.29
   H(+) + ADP + glycerone phosphate <-> ATP + glycerone  (intracellular)
   Genes: LMOSLCC2540_0359 or LMOSLCC2540_0360 or LMOSLCC2540_2744 or LMOSLCC2540_2745